A KEGG organism pathway
Organism: Francisella tularensis subsp. holarctica FTNF002-00 (Prokaryotes > Bacteria > other Gammaproteobacteria > Francisella)
The steps and any description are KEGG's general ones. This genome's genes are matched to them by orthology.

Reaction sequence 1 (genes listed for only part of it)
1. L-Glutamate => L-Glutamyl-tRNA(Glu). tRNA(Glu) + L-Glutamate + ATP <=> L-Glutamyl-tRNA(Glu) + Diphosphate + AMP (R05578, EC 6.1.1.17). Catalysed by glutamyl-tRNA synthetase: gltX (FTA_0234).
2. L-Glutamyl-tRNA(Glu) => (S)-4-Amino-5-oxopentanoate. L-Glutamyl-tRNA(Glu) + NADPH + H+ <=> (S)-4-Amino-5-oxopentanoate + tRNA(Glu) + NADP+ (R04109, EC 1.2.1.70). Catalysed by glutamyl-tRNA reductase: hemA (FTA_1825).
3. (S)-4-Amino-5-oxopentanoate => 5-Aminolevulinate. 5-Aminolevulinate <=> (S)-4-Amino-5-oxopentanoate (R02272, EC 5.4.3.8). Catalysed by glutamate-1-semialdehyde 2,1-aminomutase: hemL (FTA_1356).
4. 5-Aminolevulinate => Porphobilinogen. 2 5-Aminolevulinate <=> Porphobilinogen + 2 H2O (R00036, EC 4.2.1.24). Catalysed by porphobilinogen synthase: hemB (FTA_1688).
5. Porphobilinogen => Hydroxymethylbilane. 4 Porphobilinogen + H2O <=> Hydroxymethylbilane + 4 Ammonia (R00084, EC 2.5.1.61). Catalysed by hydroxymethylbilane synthase: hemC (FTA_0152).
6. Hydroxymethylbilane => Uroporphyrinogen III. Hydroxymethylbilane <=> Uroporphyrinogen III + H2O (R03165, EC 4.2.1.75). Catalysed by uroporphyrinogen-III synthase: FTA_0690.
7. Uroporphyrinogen III => Coproporphyrinogen III. Uroporphyrinogen III <=> Coproporphyrinogen III + 4 CO2 (R03197, EC 4.1.1.37). Catalysed by uroporphyrinogen decarboxylase: hemE (FTA_1919).
8. Coproporphyrinogen III => Protoporphyrinogen IX. Coproporphyrinogen III + Oxygen <=> Protoporphyrinogen IX + 2 CO2 + 2 H2O (R03220, EC 1.3.3.3). Catalysed by coproporphyrinogen III oxidase: hemF (FTA_1078).
9. Protoporphyrinogen IX => Protoporphyrin. Reaction R03222 or R09489 or R12605. No gene is listed for this step.
10. Protoporphyrin => Heme. Protoporphyrin + Fe2+ <=> Heme + 2 H+ (R00310, EC 4.98.1.1). Catalysed by protoporphyrin/coproporphyrin ferrochelatase: hemH (FTA_0870).

Further reactions
Coproporphyrin III => Fe-coproporphyrin III. Fe-coproporphyrin III + 2 H+ <=> Coproporphyrin III + Fe2+ (R11329, EC 4.99.1.9). Catalysed by protoporphyrin/coproporphyrin ferrochelatase: hemH.
Uroporphyrinogen I => Coproporphyrinogen I. Uroporphyrinogen I <=> Coproporphyrinogen I + 4 CO2 (R04972, EC 4.1.1.37). Catalysed by uroporphyrinogen decarboxylase: hemE.
Fe2+ => Fe3+. Oxygen + 4 Fe2+ + 4 H+ <=> 4 Fe3+ + 2 H2O (R00078, EC 1.16.3.1). Catalysed by bacterioferritin: FTA_0650.
Heme => Heme O. Heme + H2O + trans,trans-Farnesyl diphosphate <=> Heme O + Diphosphate (R07411, EC 2.5.1.141). Catalysed by heme o synthase: cyoE (FTA_0210).

Name of this pathway: Porphyrin metabolism - Francisella tularensis subsp. holarctica FTNF002-00
KEGG pathway fta00860
Class: Metabolism > Metabolism of cofactors and vitamins

Porphyrins are a group of chemical compounds with the backbone ring structure consisting of four linked pyrrole units. Metal complexes of porphyrins, as well as those of corrinoids with the one-carbon shorter ring structure, play important biological roles. They include iron-containing heme, magnesium-containing chlorophyll, nickel-containing coenzyme F430 and cobalt-containing cobamide (such as vitamin B12 coenzyme) as shown in this map.
